One subsystem of AGORA2 Enterococcus faecalis B2864, a genome-scale metabolic model of Enterococcus faecalis B2864, version 2.01: 7 reactions and 6 genes.

1. 4-hydroxy-tetrahydrodipicolinate synthase
   L-Aspartate 4-semialdehyde + Pyruvate <=> 4-hydroxy-tetrahydrodipicolinate + Water + proton  (cytosol)
   Genes: 1157392.3.1144.peg

2. 4-hydroxy-tetrahydrodipicolinate reductase
   4-hydroxy-tetrahydrodipicolinate + proton + Nicotinamide adenine dinucleotide - reduced <=> Water + Nicotinamide adenine dinucleotide + 2,3,4,5-Tetrahydrodipicolinate  (cytosol)
   Genes: 1157392.3.1502.peg

3. L,L-diaminopimelate aminotransferase (irreversible)
   L-glutamate + Water + proton + 2,3,4,5-Tetrahydrodipicolinate => LL-2,6-Diaminoheptanedioate + 2-Oxoglutarate  (cytosol)
   Genes: 1157392.3.1096.peg

4. diaminopimelate epimerase, EC 5.1.1.7
   LL-2,6-Diaminoheptanedioate <=> meso-2,6-Diaminoheptanedioate  (cytosol)
   Genes: SOQ_RS06470

5. Acetyl-L,L-diaminopimelate aminotransferase, EC 2.6.1.-
   2-Oxoglutarate + N6-Acetyl-LL-2,6-diaminoheptanedioate <=> N Acetyl L 2 amino 6 oxopimelate + L-glutamate  (cytosol)
   Genes: 1157392.3.1097.peg

6. N-acetyl-L,L-diaminopimelate deacetylase irreversible
   Water + N6-Acetyl-LL-2,6-diaminoheptanedioate => LL-2,6-Diaminoheptanedioate + Acetate  (cytosol)
   Genes: 1157392.3.444_17.peg

7. lysine decarboxylase, EC 4.1.1.18
   proton + L-lysine => 1,5-Diaminopentane + Carbon dioxide  (cytosol)

Subsystem: Lysine metabolism